One subsystem of Lactobacillus brevis ATCC 14869 = DSM 20054 (Tjmoutinho/Lactobacillus), a genome-scale metabolic model of Levilactobacillus brevis ATCC 14869 = DSM 20054: 5 reactions and 2 genes.
The model file names no subsystems; reactions are grouped by the subsystem or pathway that their identifiers have in BiGG, VMH, KEGG or MetaCyc, so a group may be only a fragment of its pathway.

1. D-erythrose 4-phosphate:NAD+ oxidoreductase, EC 1.2.1.72
   H2O + NAD + D-Erythrose4-phosphate => NADH + 2 H+ + 4-Phosphoerythronate  (cytosol)
   Genes: 649758_._4_._peg_._2120

2. ATP:pyridoxal 5'-phosphotransferase, EC 2.7.1.35
   ATP + Pyridoxal <=> ADP + Pyridoxal phosphate + H+  (cytosol)
   Genes: 649758_._4_._peg_._2010

3. ATP:pyridoxine 5'-phosphotransferase, EC 2.7.1.-, 2.7.1.35
   ATP + Pyridoxol <=> ADP + H+ + Pyridoxine phosphate  (cytosol)
   Genes: 649758_._4_._peg_._2010

4. ATP:pyridoxal 5'-phosphotransferase, EC 2.7.1.35
   ATP + PM <=> ADP + H+ + Pyridoxamine phosphate  (cytosol)
   Genes: 649758_._4_._peg_._2010

5. Pyridoxal 5-phosphate synthase
   L-Glutamine + Glyceraldehyde3-phosphate + D-Ribulose5-phosphate => 3 H2O + Phosphate + Pyridoxal phosphate + L-Glutamate + H+  (cytosol)

Genes: 649758_._4_._peg_._2120, 649758_._4_._peg_._2010

Subsystem: Vitamin B6 metabolism